Glyoxylate and dicarboxylate metabolism in an organism or community that the file does not name
Subsystem of bin_101 (msysbio/microbetag), a genome-scale metabolic model of an organism or community that the file does not name. It holds 4 reactions and 6 genes.
The model file names no subsystems; reactions are grouped by the subsystem or pathway that their identifiers have in BiGG, VMH, KEGG or MetaCyc, so a group may be only a fragment of its pathway.

1. 2-dehydro-3-deoxy-phosphogluconate aldolase, EC 4.1.3.16, 4.1.3.42
   4 Hydroxy 2 oxoglutarate ⇌ Glyoxylate + Pyruvate  (cytosol)
   Genes: c_000000013375_22 or c_000000027420_2

2. Serine-glyoxilate aminotransferase, EC 2.6.1.45
   Glyoxylate + L-Serine ⇌ Glycine + Hydroxypyruvate  (cytosol)
   Genes: c_000000020817_1

3. Glycolate oxidase, EC 1.1.3.15
   Glycolate + O2 → Glyoxylate + Hydrogen peroxide  (cytosol)
   Genes: c_000000006615_8 or c_000000065847_8

4. (3R)-3-Hydroxybutanoyl-CoA hydro-lyase, EC 4.2.1.55
   (R)-3-Hydroxybutyryl-CoA ⇌ Crotonoyl-CoA + H2O  (cytosol)
   Genes: c_000000070894_2